Organism: Bos taurus
Category: Metabolic
Propagated by homology from PW039361

Summary:
A triglyceride (TG, triacylglycerol, TAG, or triacylglyceride) is an ester derived from glycerol and three fatty acids. Triglycerides are the main constituents of body fat in humans and other animals, as well as vegetable fat. They are also present in the blood to enable the bidirectional transference of adipose fat and blood glucose from the liver, and are a major component of human skin oils. (Wikipedia) De novo biosynthesis of triglycerides is also known as the phosphatidic acid pathway, and it is mainly associated with the liver and adipose tissue. All membrane-localized enzymes are coloured dark green in the image. First, dihydroxyacetone phosphate (or glycerone phosphate) from glycolysis is used by the cytosolic enzyme glycerol-3-phosphate dehydrogenase [NAD(+)] to synthesize sn-glycerol 3-phosphate. Second, the mitochondrial outer membrane enzyme glycerol-3-phosphate acyltransferase esterifies an acyl-group to the sn-1 position of sn-glycerol 3-phosphate to form 1-acyl-sn-glycerol 3-phosphate (lysophosphatidic acid or LPA). The next three steps are localized to the endoplasmic reticulum membrane. The enzyme 1-acyl-sn-glycerol-3-phosphate acyltransferase converts LPA into phosphatidic acid (1,2-diacyl-sn-glycerol 3-phosphate) by esterifying an acyl-group to the sn-2 position of the glycerol backbone. Next, magnesium-dependent phosphatidate phosphatase catalyzes the conversion of phosphatidic acid into diacylglycerol. Last, the enzyme diacylglycerol O-acyltransferase synthesizes triacylglycerol from diacylglycerol and a fatty acyl-CoA.

Proteins:
Glycerol-3-phosphate dehydrogenase [NAD(+)], cytoplasmic (GPD1, Q5EA88)

Metabolites:
Anteisoheneicosanoyl-CoA; Coenzyme A; DG(a-21:0/i-14:0/0:0); Dihydroxyacetone phosphate; Glycerol 3-phosphate; Hydrogen Ion; Isotetradecanoyl-CoA; LysoPA(a-21:0/0:0); NAD; NADH; Octanoyl-CoA; PA(a-21:0/i-14:0); Phosphate; TG(a-21:0/i-14:0/8:0); Water

Reactions among these elements:
1. Dihydroxyacetone phosphate + NADH => Glycerol 3-phosphate + NAD; catalysed by Glycerol-3-phosphate dehydrogenase [NAD(+)], cytoplasmic (GPD1)
2. Anteisoheneicosanoyl-CoA + Glycerol 3-phosphate => Coenzyme A + LysoPA(a-21:0/0:0); catalysed by Glycerol-3-phosphate acyltransferase (GNPAT)
3. LysoPA(a-21:0/0:0) + Isotetradecanoyl-CoA => Coenzyme A + PA(a-21:0/i-14:0); catalysed by 1-Acyl-sn-glycerol-3-phosphate acyltransferase (AGPAT1)
4. PA(a-21:0/i-14:0) + Water => DG(a-21:0/i-14:0/0:0) + Phosphate; catalysed by Phosphatidate phosphatase
5. DG(a-21:0/i-14:0/0:0) + Octanoyl-CoA => TG(a-21:0/i-14:0/8:0) + Coenzyme A; catalysed by Diacylglycerol O-acyltransferase

Pathway: De Novo Triacylglycerol Biosynthesis TG(a-21:0/i-14:0/8:0) (PW164462)